One subsystem of EMBL GEMs Actinomyces hongkongensis HKU8, a genome-scale metabolic model of Actinomyces hongkongensis HKU8: 12 reactions and 8 genes.
The model file names no subsystems; reactions are grouped by the subsystem or pathway that their identifiers have in BiGG, VMH, KEGG or MetaCyc, so a group may be only a fragment of its pathway.

1. Homoserine O trans acetylase, EC 2.3.1.31
   Acetyl-CoA + L-Homoserine ⇌ CoA + O Acetyl L homoserine  (cytosol)
   Genes: WP_009744376.1

2. Metb1, EC 2.5.1.48
   L-Cysteine + O Acetyl L homoserine → Acetate + L-Cystathionine + H+  (cytosol)

3. Cystathionine b-lyase, EC 4.4.1.8
   L-Cystathionine + H2O → L-Homocysteine + Ammonium + Pyruvate  (cytosol)
   Genes: WP_009743229.1

4. Adenosylhomocysteinase, EC 3.3.1.1
   S-Adenosyl-L-homocysteine + H2O ⇌ Adenosine + L-Homocysteine  (cytosol)
   Genes: WP_083808212.1

5. METS, EC 2.1.1.13
   5-Methyltetrahydrofolate + L-Homocysteine → L-Methionine + 5,6,7,8-Tetrahydrofolate  (cytosol)

6. Methionine adenosyltransferase, EC 2.5.1.6
   ATP + H2O + L-Methionine → S-Adenosyl-L-methionine + Phosphate + Diphosphate  (cytosol)
   Genes: WP_009399800.1

7. Cytosine 5 methyltransferase, EC 2.1.1.37
   S-Adenosyl-L-methionine + Cytosine ⇌ S-Adenosyl-L-homocysteine + H+ + 5-Methylcytosine  (cytosol)

8. S-adenosylhomocysteine nucleosidase, EC 3.2.2.9
   S-Adenosyl-L-homocysteine + H2O → Adenine + S-Ribosyl-L-homocysteine  (cytosol)
   Genes: WP_009744182.1

9. Methionine oxidation (spontaneous)
   Hydrogen peroxide + L-Methionine → H2O + L-Methionine Sulfoxide  (cytosol)
   Genes: none (spontaneous)

10. L-methionine-S-oxide reductase, EC 1.8.4.14
   L-Methionine Sulfoxide + Reduced thioredoxin → H2O + L-Methionine + Oxidized thioredoxin  (cytosol)
   Genes: WP_009743845.1 and WP_034255570.1

11. Methionine oxidation 2 (spontaneous)
   Hydrogen peroxide + L-Methionine → H2O + L-methionine-R-sulfoxide  (cytosol)
   Genes: none (spontaneous)

12. L-methionine-R-sulfoxide reductase, EC 1.8.4.14
   L-methionine-R-sulfoxide + Reduced thioredoxin → H2O + L-Methionine + Oxidized thioredoxin  (cytosol)
   Genes: WP_009743781.1 or (WP_009743781.1 and WP_009743845.1)

Genes: WP_083808212.1, WP_009744182.1, WP_009743229.1, WP_009744376.1, WP_009399800.1, WP_009743845.1, WP_034255570.1, WP_009743781.1

Subsystem: Methionine Metabolism